Path2Models BMID000000140807: Phosphonate and phosphinate metabolism
Organism: Staphylococcus aureus (strain N315)
1 reaction and 1 gene.
The model assigns no subsystems; reactions are grouped by the KEGG pathway of their KEGG reaction, so a group may be only a fragment of its pathway. Arrows are two-way because the pipeline did not curate directions.

- H(+) + CoA + N-acetyl demethylphosphinothricin <-> acetyl-CoA(4-) + demethyl-phosphinothricin in the intracellular. acetyl-CoA:demethylphosphinothricin N-acetyltransferase (EC 2.3.1.-), encoded by SA2317.